A KEGG organism pathway
Organism: Edwardsiella sp. EA181011 (Prokaryotes > Bacteria > Enterobacteria > Edwardsiella)
Projected from a reference pathway through KEGG orthologs, so not all of it need apply to this organism.
Only part of this genome's gene assignments is listed here.

Reactions:
UDP-N-acetyl-alpha-D-glucosamine => UDP-N-acetyl-3-(1-carboxyvinyl)-D-glucosamine. Phosphoenolpyruvate + UDP-N-acetyl-alpha-D-glucosamine <=> UDP-N-acetyl-3-(1-carboxyvinyl)-D-glucosamine + Orthophosphate (R00660, EC 2.5.1.7). Catalysed by UDP-N-acetylglucosamine 1-carboxyvinyltransferase: QY76_00350.
UDP-N-acetyl-3-(1-carboxyvinyl)-D-glucosamine => UDP-N-acetylmuramate. UDP-N-acetylmuramate + NAD+ <=> UDP-N-acetyl-3-(1-carboxyvinyl)-D-glucosamine + NADH + H+ (R03191, EC 1.3.1.98). Catalysed by UDP-N-acetylmuramate dehydrogenase: murB (QY76_02005).
UDP-N-acetylmuramate => UDP-N-acetylmuramoyl-L-alanine. ATP + UDP-N-acetylmuramate + L-Alanine <=> ADP + Orthophosphate + UDP-N-acetylmuramoyl-L-alanine (R03193, EC 6.3.2.8). Catalysed by UDP-N-acetylmuramate--alanine ligase: QY76_17095.
UDP-N-acetylmuramoyl-L-alanine => UDP-N-acetylmuramoyl-L-alanyl-D-glutamate. ATP + UDP-N-acetylmuramoyl-L-alanine + D-Glutamate <=> ADP + Orthophosphate + UDP-N-acetylmuramoyl-L-alanyl-D-glutamate (R02783, EC 6.3.2.9). Catalysed by UDP-N-acetylmuramoylalanine--D-glutamate ligase: murD (QY76_17110).
UDP-N-acetylmuramoyl-L-alanyl-gamma-D-glutamyl-L-lysine + D-Alanyl-D-alanine => UDPMurNAc(oyl-L-Ala-D-gamma-Glu-L-Lys-D-Ala-D-Ala). ATP + UDP-N-acetylmuramoyl-L-alanyl-gamma-D-glutamyl-L-lysine + D-Alanyl-D-alanine <=> ADP + Orthophosphate + UDPMurNAc(oyl-L-Ala-D-gamma-Glu-L-Lys-D-Ala-D-Ala) (R04573, EC 6.3.2.10). Catalysed by UDP-N-acetylmuramoyl-tripeptide--D-alanyl-D-alanine ligase: murF (QY76_17120).
UDPMurNAc(oyl-L-Ala-D-gamma-Glu-L-Lys-D-Ala-D-Ala) + di-trans,poly-cis-Undecaprenyl phosphate => MurAc(oyl-L-Ala-D-gamma-Glu-L-Lys-D-Ala-D-Ala)-diphospho-undecaprenol. UDPMurNAc(oyl-L-Ala-D-gamma-Glu-L-Lys-D-Ala-D-Ala) + di-trans,poly-cis-Undecaprenyl phosphate <=> UMP + MurAc(oyl-L-Ala-D-gamma-Glu-L-Lys-D-Ala-D-Ala)-diphospho-undecaprenol (R05629, EC 2.7.8.13). Catalysed by phospho-N-acetylmuramoyl-pentapeptide-transferase: mraY (QY76_17115).
MurAc(oyl-L-Ala-D-gamma-Glu-L-Lys-D-Ala-D-Ala)-diphospho-undecaprenol => Undecaprenyl-diphospho-N-acetylmuramoyl-(N-acetylglucosamine)-L-alanyl-gamma-D-glutamyl-L-lysyl-D-alanyl-D-alanine. MurAc(oyl-L-Ala-D-gamma-Glu-L-Lys-D-Ala-D-Ala)-diphospho-undecaprenol + UDP-N-acetyl-alpha-D-glucosamine <=> Undecaprenyl-diphospho-N-acetylmuramoyl-(N-acetylglucosamine)-L-alanyl-gamma-D-glutamyl-L-lysyl-D-alanyl-D-alanine + UDP (R05662, EC 2.4.1.227). Catalysed by UDP-N-acetylglucosamine--N-acetylmuramyl-(pentapeptide) pyrophosphoryl-undecaprenol N-acetylglucosamine transferase: murG (QY76_17100).
UDP-N-acetylmuramoyl-L-alanyl-D-glutamate => UDP-N-acetylmuramoyl-L-alanyl-gamma-D-glutamyl-meso-2,6-diaminopimelate. ATP + UDP-N-acetylmuramoyl-L-alanyl-D-glutamate + meso-2,6-Diaminoheptanedioate <=> ADP + Orthophosphate + UDP-N-acetylmuramoyl-L-alanyl-gamma-D-glutamyl-meso-2,6-diaminopimelate (R02788, EC 6.3.2.13). Catalysed by UDP-N-acetylmuramoyl-L-alanyl-D-glutamate--2,6-diaminopimelate ligase: murE (QY76_17125).
UDP-N-acetylmuramoyl-L-alanyl-gamma-D-glutamyl-meso-2,6-diaminopimelate + D-Alanyl-D-alanine => UDP-N-acetylmuramoyl-L-alanyl-D-glutamyl-6-carboxy-L-lysyl-D-alanyl-D-alanine. ATP + UDP-N-acetylmuramoyl-L-alanyl-gamma-D-glutamyl-meso-2,6-diaminopimelate + D-Alanyl-D-alanine <=> ADP + Orthophosphate + UDP-N-acetylmuramoyl-L-alanyl-D-glutamyl-6-carboxy-L-lysyl-D-alanyl-D-alanine (R04617, EC 6.3.2.10). Catalysed by UDP-N-acetylmuramoyl-tripeptide--D-alanyl-D-alanine ligase: murF.
UDP-N-acetylmuramoyl-L-alanyl-D-glutamyl-6-carboxy-L-lysyl-D-alanyl-D-alanine + di-trans,poly-cis-Undecaprenyl phosphate => Undecaprenyl-diphospho-N-acetylmuramoyl-L-alanyl-D-glutamyl-meso-2,6-diaminopimeloyl-D-alanyl-D-alanine. UDP-N-acetylmuramoyl-L-alanyl-D-glutamyl-6-carboxy-L-lysyl-D-alanyl-D-alanine + di-trans,poly-cis-Undecaprenyl phosphate <=> UMP + Undecaprenyl-diphospho-N-acetylmuramoyl-L-alanyl-D-glutamyl-meso-2,6-diaminopimeloyl-D-alanyl-D-alanine (R05630, EC 2.7.8.13). Catalysed by phospho-N-acetylmuramoyl-pentapeptide-transferase: mraY.
Undecaprenyl-diphospho-N-acetylmuramoyl-L-alanyl-D-glutamyl-meso-2,6-diaminopimeloyl-D-alanyl-D-alanine => Undecaprenyl-diphospho-N-acetylmuramoyl-(N-acetylglucosamine)-L-alanyl-D-glutamyl-meso-2,6-diaminopimeloyl-D-alanyl-D-alanine. Undecaprenyl-diphospho-N-acetylmuramoyl-L-alanyl-D-glutamyl-meso-2,6-diaminopimeloyl-D-alanyl-D-alanine + UDP-N-acetyl-alpha-D-glucosamine <=> Undecaprenyl-diphospho-N-acetylmuramoyl-(N-acetylglucosamine)-L-alanyl-D-glutamyl-meso-2,6-diaminopimeloyl-D-alanyl-D-alanine + UDP (R05032, EC 2.4.1.227). Catalysed by UDP-N-acetylglucosamine--N-acetylmuramyl-(pentapeptide) pyrophosphoryl-undecaprenol N-acetylglucosamine transferase: murG.
UDP-N-acetyl-3-(1-carboxyvinyl)-D-glucosamine => UDP-N-acetylmuramate. UDP-N-acetylmuramate + NADP+ <=> UDP-N-acetyl-3-(1-carboxyvinyl)-D-glucosamine + NADPH + H+ (R03192, EC 1.3.1.98). Catalysed by UDP-N-acetylmuramate dehydrogenase: murB.
D-Alanine <=> D-Alanyl-D-alanine. ATP + 2 D-Alanine <=> ADP + Orthophosphate + D-Alanyl-D-alanine (R01150, EC 6.3.2.4). Catalysed by D-alanine-D-alanine ligase: QY76_03640, ddl (QY76_17090).
trans,trans-Farnesyl diphosphate => di-trans,poly-cis-Undecaprenyl diphosphate. trans,trans-Farnesyl diphosphate + 8 Isopentenyl diphosphate <=> di-trans,poly-cis-Undecaprenyl diphosphate + 8 Diphosphate (R06447, EC 2.5.1.31). Catalysed by undecaprenyl diphosphate synthase: QY76_16615.
di-trans,poly-cis-Undecaprenyl diphosphate => di-trans,poly-cis-Undecaprenyl phosphate. di-trans,poly-cis-Undecaprenyl diphosphate + H2O <=> di-trans,poly-cis-Undecaprenyl phosphate + Orthophosphate (R05627, EC 3.6.1.27). Catalysed by undecaprenyl-diphosphatase: QY76_00605; undecaprenyl-diphosphatase: QY76_09100.

Other genes on the map:
QY76_13275: peptidoglycan synthase [K03587; EC 3.4.16.4]
QY76_17130: cell division protein FtsI [K03587; EC 3.4.16.4]
mtgA (QY76_00245): peptidoglycan transglycosylase [K03814; EC 2.4.99.28]
mrcB (QY76_16830): bifunctional glycosyl transferase/transpeptidase [K05365; EC 2.4.99.28, 3.4.16.4]
mrcA (QY76_04140): penicillin-binding protein 1A [K05366; EC 2.4.99.28, 3.4.16.4]
QY76_07265: penicillin-binding protein 2 [K05515; EC 3.4.16.4]
QY76_12035: penicillin-binding protein [K05515; EC 3.4.16.4]
QY76_07250: D-alanyl-D-alanine carboxypeptidase [K07258; EC 3.4.16.4]
QY76_09080: D-alanyl-D-alanine carboxypeptidase [K07258; EC 3.4.16.4]
QY76_15605: D-alanyl-D-alanine carboxypeptidase [K07258; EC 3.4.16.4]
QY76_00925: D-alanyl-D-alanine carboxypeptidase [K07259; EC 3.4.16.4, 3.4.21.-]

The pathway described above: Peptidoglycan biosynthesis - Edwardsiella sp. EA181011
KEGG pathway edw00550
Class: Metabolism > Glycan biosynthesis and metabolism
